GCM_P1_P5 (itsamit/GCM): Polycyclic aromatic hydrocarbon degradation
Organism: an organism or community that the file does not name
7 reactions and 5 genes.
The model file names no subsystems; reactions are grouped by the subsystem or pathway that their identifiers have in BiGG, VMH, KEGG or MetaCyc, so a group may be only a fragment of its pathway.

- 1-Hydroxy-2-naphthaldehyde + H2O + NAD <-> 1-Hydroxy-2-naphthoate + NADH + 2 H+ in the c0bsp. rxn03921 (EC 1.2.1.-), encoded by fig|6666666.1000596.peg.622.
- Terephthalate + NADH + O2 + H+ <-> Terephthalate-1,2-cis-dihydrodiol + NAD in the c0bsp. benzene 1 4 dicarboxylate NADH oxygen oxidoreductase 1 2 hydroxylating (EC 1.14.12.15), encoded by fig|6666666.1000596.peg.3880.
- 2-Hydroxy-6-oxo-6-(2-carboxyphenyl)-hexa-2,4-dienoate + H2O <-> Phthalate + H+ + Oxopent-4-enoate in the c0bsp. rxn07609 (EC 3.7.1.-), encoded by fig|6666666.1000596.peg.2405.
- o-Formylbenzoic acid + H2O + NAD <-> NADH + 2 H+ + Phthalate in the c0bsp. 2 formylbenzoate NAD plus oxidoreductase (EC 1.2.1.78), encoded by fig|6666666.1000596.peg.622.
- 1-Hydroxy-2-naphthaldehyde + H2O + NAD <-> 1-Hydroxy-2-naphthoate + NADH + 2 H+ in the c0ml. rxn03921 (EC 1.2.1.-), encoded by fig|6666666.1000594.peg.1523.
- Terephthalate + NADH + O2 + H+ <-> Terephthalate-1,2-cis-dihydrodiol + NAD in the c0ml. benzene 1 4 dicarboxylate NADH oxygen oxidoreductase 1 2 hydroxylating (EC 1.14.12.15), encoded by fig|6666666.1000594.peg.521.
- o-Formylbenzoic acid + H2O + NAD <-> Phthalate + NADH + 2 H+ in the c0ml. 2 formylbenzoate NAD plus oxidoreductase (EC 1.2.1.78), encoded by fig|6666666.1000594.peg.1523.